Citric acid cycle in Bacillus cereus BAG6O 2
Subsystem of AGORA2 Bacillus cereus BAG6O 2, a genome-scale metabolic model of Bacillus cereus BAG6O 2, version 2.01. It holds 25 reactions and 33 genes.

- Citrate ⇌ cis-Aconitate + Water in the cytosol. aconitase (half-reaction A, Citrate hydro-lyase) (EC 4.2.1.3), encoded by IEM_RS05485 and (IEM_RS05485 or WP_002111138.1).
- cis-Aconitate + Water ⇌ Isocitrate in the cytosol. aconitase (half-reaction B, Isocitrate hydro-lyase) (EC 4.2.1.3), encoded by (IEM_RS05485 or WP_002111138.1) and IEM_RS05485.
- Isocitrate + Nicotinamide adenine dinucleotide → 2-Oxoglutarate + Carbon dioxide + Nicotinamide adenine dinucleotide - reduced in the cytosol. isocitrate dehydrogenase NAD irreversible, no gene assigned.
- Carbon dioxide + Reduced ferredoxin + Succinyl-CoA ⇌ 2-Oxoglutarate + Coenzyme A + Oxidized ferredoxin + proton in the cytosol. 2-oxoglutarate synthase (rev) (EC 1.2.7.3), encoded by 1053193.3.1322_15.peg or 1053193.3.1323_14.peg.
- 2-Oxoglutarate + proton + Thiamine diphosphate → 3-Carboxy-1-hydroxypropyl-ThPP + Carbon dioxide in the cytosol. 2-oxoglutarate dehydrogenase (EC 1.2.4.2), encoded by 1053193.3.4149_11.peg or 1053193.3.4150_12.peg.
- 3-Carboxy-1-hydroxypropyl-ThPP + lipoamide ⇌ S-Succinyldihydrolipoamide + Thiamine diphosphate in the cytosol. 3-Carboxy-1-hydroxypropyl-ThPP:lipoamide (EC 1.2.4.2), encoded by 1053193.3.4149_11.peg or 1053193.3.4150_12.peg.
- Isocitrate + Nicotinamide adenine dinucleotide phosphate → 2-Oxoglutarate + Carbon dioxide + Nicotinamide adenine dinucleotide phosphate - reduced in the cytosol. Isocitrate Dehydrogenase (NADP) (EC 1.1.1.42), encoded by 1053193.3.2135_7.peg or 1053193.3.5291_7.peg.
- Isocitrate → glyoxylate + Succinate in the cytosol. Isocitrate lyase (EC 4.1.3.1), encoded by 1053193.3.4297_41.peg.
- Flavin adenine dinucleotide oxidized + Succinate → Flavin adenine dinucleotide reduced + Fumarate in the cytosol. succinate dehydrogenase, encoded by (IEM_RS09975 or WP_002112104.1) and (WP_002015286.1 or IEM_RS09980) and IEM_RS09970.
- Fumarate + Ubiquinol-8 → Ubiquinone-8 + Succinate in the cytosol. fumarate reductase (EC 1.3.99.1), no gene assigned.
- Ubiquinone-8 + Succinate → Fumarate + Ubiquinol-8 in the cytosol. succinate dehydrogenase (irreversible) (EC 1.3.5.2), encoded by 1053193.3.2058_28.peg or 1053193.3.2059_27.peg or 1053193.3.2060_32.peg.
- Fumarate + Water ⇌ L-malate in the cytosol. Fumarase (EC 4.2.1.2), encoded by 1053193.3.3676_36.peg or 1053193.3.4846_34.peg.
- Flavin adenine dinucleotide oxidized + L-malate → Flavin adenine dinucleotide reduced + Oxaloacetate in the cytosol. (S)-Malate:FAD oxidoreductase, irreversible, encoded by WP_002110486.1 or IEM_RS02630.
- L-malate + Nicotinamide adenine dinucleotide ⇌ proton + Nicotinamide adenine dinucleotide - reduced + Oxaloacetate in the cytosol. Malate Dehydrogenase (EC 1.1.1.299, 1.1.1.37), encoded by 1053193.3.2134_38.peg.
- ITP(3-) + Oxaloacetate → Carbon dioxide + IDP(3-) + Phosphoenolpyruvate in the cytosol. ITP oxaloacetate carboxy lyase adding ITP phosphoenolpyruvate forming, irreversible, encoded by WP_002111402.1 or IEM_RS06845.
- Citrate + Coenzyme A + proton ⇌ Acetyl-CoA + Water + Oxaloacetate in the cytosol. Oxaloacetate synthase, reversible (EC 2.3.3.1, 2.3.3.3, 4.1.3.7), encoded by 1053193.3.2136.peg.
- ATP + Oxaloacetate → ADP + Carbon dioxide + Phosphoenolpyruvate in the cytosol. phosphoenolpyruvate carboxykinase (EC 4.1.1.49), encoded by IEM_RS11205.
- L-malate + Ubiquinone-8 → Oxaloacetate + Ubiquinol-8 in the cytosol. Malate dehydrogenase (ubiquinone 8 as acceptor) (EC 1.1.5.4), encoded by 1053193.3.550_40.peg.
- L-malate + Menaquinone 8 → Menaquinol 8 + Oxaloacetate in the cytosol. Malate dehydrogenase (menaquinone 8 as acceptor) (EC 1.1.5.4), encoded by 1053193.3.550_40.peg.
- L-malate + Nicotinamide adenine dinucleotide → Carbon dioxide + Nicotinamide adenine dinucleotide - reduced + Pyruvate in the cytosol. malic enzyme (NAD) (EC 1.1.1.38), encoded by IEM_RS17700 or WP_002202461.1 or WP_002114591.1 or IEM_RS27155.
- Menaquinone 8 + Succinate → Fumarate + Menaquinol 8 in the cytosol. succinate dehydrogenase (irreversible) (menaquinone8), encoded by 1053193.3.2058_28.peg or 1053193.3.2059_27.peg or 1053193.3.2060_32.peg.
- ATP + Coenzyme A + Succinate ⇌ ADP + hydrogenphosphate + Succinyl-CoA in the cytosol. succinyl-CoA synthetase (ADP-forming) (EC 6.2.1.5), encoded by 1053193.3.1385_20.peg or 1053193.3.1386_21.peg.
- dihydrolipoamide + Succinyl-CoA → S-Succinyldihydrolipoamide + Coenzyme A in the cytosol. succinyl-CoA:enzyme N6-(dihydrolipoyl)lysine S-succinyltransferase, irreversible, encoded by 1053193.3.4149_11.peg or 1053193.3.4150_12.peg.
- Citrate → Acetate + Oxaloacetate in the cytosol. Citrate Lyase (EC 4.1.3.6), no gene assigned.
- Flavin adenine dinucleotide reduced + Ubiquinone-8 ⇌ Flavin adenine dinucleotide oxidized + Ubiquinol-8 in the cytosol. succinate dehyrdogenase (EC 1.3.99.1), encoded by ((WP_002112104.1 or IEM_RS09975) and IEM_RS09970) or (IEM_RS09980 or WP_002015286.1).

Genes: 1053193.3.4149_11.peg, 1053193.3.4150_12.peg, IEM_RS05485, WP_002111138.1, 1053193.3.3676_36.peg, 1053193.3.4846_34.peg, 1053193.3.2135_7.peg, 1053193.3.5291_7.peg, 1053193.3.4297_41.peg, WP_002110486.1, IEM_RS02630, 1053193.3.2134_38.peg, 1053193.3.550_40.peg, IEM_RS17700, WP_002202461.1, WP_002114591.1, IEM_RS27155, WP_002111402.1, IEM_RS06845, 1053193.3.2136.peg, 1053193.3.1322_15.peg, 1053193.3.1323_14.peg, IEM_RS11205, IEM_RS09975, WP_002112104.1, WP_002015286.1, IEM_RS09980, IEM_RS09970, 1053193.3.2058_28.peg, 1053193.3.2059_27.peg, 1053193.3.2060_32.peg, 1053193.3.1385_20.peg, 1053193.3.1386_21.peg